output_pathwaytools_ec042 (PaulineGHG/aucomana): superpathway of adenosylcobalamin salvage from cobinamide II
Organism: an organism or community that the file does not name
4 reactions and 4 genes.

1. bifunctional adenosylcobalamin biosynthesis protein [includes adenosylcobinamide kinase; adenosylcobinamide-phosphate guanylyltransferase] (COBINPGUANYLYLTRANS-RXN)
   H+ + adenosyl-cobinamide phosphate + GTP → adenosylcobinamide-GDP + diphosphate  (cytosol)
   Genes: EC042_2231

2. cobalamin synthase (COBALAMIN5PSYN-RXN)
   adenosylcobinamide-GDP + α-ribazole 5'-phosphate → adenosylcobalamin 5'-phosphate + GMP + H+  (cytosol)
   Genes: EC042_2230

3. alpha-ribazole phosphatase (RXN-8770)
   adenosylcobalamin 5'-phosphate + H2O → adenosylcobalamin + phosphate  (cytosol)
   Genes: EC042_0673

4. Nicotinate-nucleotide--dimethylbenzimidazole phosphoribosyltransferase (DMBPPRIBOSYLTRANS-RXN)
   β-nicotinate D-ribonucleotide + 5,6-dimethylbenzimidazole → α-ribazole 5'-phosphate + nicotinate + H+  (cytosol)
   Genes: EC042_2229